De Novo Triacylglycerol Biosynthesis TG(18:3(9Z,12Z,15Z)/20:3(5Z,8Z,11Z)/22:6(4Z,7Z,10Z,13Z,16Z,19Z)) (SMP0025693, PW026568)

Organism: Homo sapiens
Category: Metabolic

Description:
A triglyceride (TG, triacylglycerol, TAG, or triacylglyceride) is an ester derived from glycerol and three fatty acids. Triglycerides are the main constituents of body fat in humans and other animals, as well as vegetable fat. They are also present in the blood to enable the bidirectional transference of adipose fat and blood glucose from the liver, and are a major component of human skin oils. (Wikipedia) De novo biosynthesis of triglycerides is also known as the phosphatidic acid pathway, and it is mainly associated with the liver and adipose tissue. All membrane-localized enzymes are coloured dark green in the image. First, dihydroxyacetone phosphate (or glycerone phosphate) from glycolysis is used by the cytosolic enzyme glycerol-3-phosphate dehydrogenase [NAD(+)] to synthesize sn-glycerol 3-phosphate. Second, the mitochondrial outer membrane enzyme glycerol-3-phosphate acyltransferase esterifies an acyl-group to the sn-1 position of sn-glycerol 3-phosphate to form 1-acyl-sn-glycerol 3-phosphate (lysophosphatidic acid or LPA). The next three steps are localized to the endoplasmic reticulum membrane. The enzyme 1-acyl-sn-glycerol-3-phosphate acyltransferase converts LPA into phosphatidic acid (1,2-diacyl-sn-glycerol 3-phosphate) by esterifying an acyl-group to the sn-2 position of the glycerol backbone. Next, magnesium-dependent phosphatidate phosphatase catalyzes the conversion of phosphatidic acid into diacylglycerol. Last, the enzyme diacylglycerol O-acyltransferase synthesizes triacylglycerol from diacylglycerol and a fatty acyl-CoA.

Proteins:
Glycerol-3-phosphate acyltransferase 1, mitochondrial (GPAM, Q9HCL2); Glycerol-3-phosphate dehydrogenase [NAD(+)], cytoplasmic (GPD1, P21695); 1-acyl-sn-glycerol-3-phosphate acyltransferase alpha (AGPAT1, Q99943); Diacylglycerol O-acyltransferase 1 (DGAT1, O75907); Phosphatidate phosphatase LPIN1 (LPIN1, Q14693)

Metabolites:
Coenzyme A; DG(18:3(9Z,12Z,15Z)/20:3(5Z,8Z,11Z)/0:0); Dihydroxyacetone phosphate; Docosahexaenoyl-CoA; Glycerol 3-phosphate; Hydrogen Ion; LPA(18:3(9Z,12Z,15Z)/0:0); Meadoyl-CoA; NAD; NADH; PA(18:3(9Z,12Z,15Z)/20:3(5Z,8Z,11Z)); Phosphate; TG(18:3(9Z,12Z,15Z)/20:3(5Z,8Z,11Z)/22:6(4Z,7Z,10Z,13Z,16Z,19Z)); Water; alpha-Linolenoyl-CoA

Steps:
1. NADH + Dihydroxyacetone phosphate + Hydrogen Ion => NAD + Glycerol 3-phosphate; enzyme: Glycerol-3-phosphate dehydrogenase [NAD(+)], cytoplasmic (GPD1)
2. alpha-Linolenoyl-CoA + Glycerol 3-phosphate => Coenzyme A + LPA(18:3(9Z,12Z,15Z)/0:0); enzyme: Glycerol-3-phosphate acyltransferase 1, mitochondrial (GPAM)
3. Meadoyl-CoA + LPA(18:3(9Z,12Z,15Z)/0:0) => Coenzyme A + PA(18:3(9Z,12Z,15Z)/20:3(5Z,8Z,11Z)); enzyme: 1-acyl-sn-glycerol-3-phosphate acyltransferase alpha (AGPAT1)
4. Water + PA(18:3(9Z,12Z,15Z)/20:3(5Z,8Z,11Z)) => DG(18:3(9Z,12Z,15Z)/20:3(5Z,8Z,11Z)/0:0) + Phosphate; enzyme: Phosphatidate phosphatase LPIN1 (LPIN1)
5. Docosahexaenoyl-CoA + DG(18:3(9Z,12Z,15Z)/20:3(5Z,8Z,11Z)/0:0) => Coenzyme A + TG(18:3(9Z,12Z,15Z)/20:3(5Z,8Z,11Z)/22:6(4Z,7Z,10Z,13Z,16Z,19Z)); enzyme: Diacylglycerol O-acyltransferase 1 (DGAT1)

Linked pathways:
Glycolysis via Dihydroxyacetone phosphate

References:
PMID 18238778, PMID 21873652, PMID 16214399, PMID 8944226, PMID 24549054, PMID 7772607, PMID 14702039, PMID 17974005